halo_metacyc_kegg (Halo-GEM): oleate biosynthesis IV (anaerobic)
Organism: an organism that the file does not name
4 reactions and 2 genes.

1. (7Z)-3-oxo-hexadec-7-enoyl-[acp] reductase, EC 1.1.1.100
   7Z-3-oxo-hexadec-7-enoyl-ACPs + NADPH + H+ => 3R-7Z-3-hydroxy-hexadec-7-enoyl-ACPs + NADP+  (system)
   Genes: TD01GL002055

2. (R)-3-hydroxydodecanoyl-[acp] dehydratase;(3R)-3-hydroxydodecanoyl-[acyl-carrier protein] dehydratase;(3R)-3-hydroxydodecanoyl dehydratase;(3R)-3-hydroxydodecanoyl-[acp] dehydratase;(R)3-hydroxydodecanoyl-[acp]-[acyl-carrier protein]hydro-lyase (trans-dodeca-2-enoyl-[acyl-carrier-protein]-forming), EC 4.2.1.59
   D-3-Hydroxydodecanoyl-[acp] => (2E)-Dodecenoyl-[acp] + H2O  (system)
   Genes: TD01GL000534

3. (9Z)-3-oxo-octadec-9-enoyl-[acp] reductase, EC 1.1.1.100
   9Z-3-oxo-octadec-9-enoyl-ACPs + NADPH + H+ => 3R-9Z-3-hydroxy-octadec-9-enoyl-ACPs + NADP+  (system)
   Genes: TD01GL002055

4. (5Z)-3-oxo-tetradec-5-enoyl-[acyl-carrier-protein] reductase, EC 1.1.1.100
   5Z-3-oxo-tetradec-5-enoyl-ACPs + NADPH + H+ => 3R-5Z-3-hydroxy-tetradec-5-enoyl-ACPs + NADP+  (system)
   Genes: TD01GL002055

Genes: TD01GL002055, TD01GL000534